KBase model GCF_000014205.1: Pyrimidine metabolism
Organism: Streptococcus sanguinis SK36
53 reactions and 38 genes.
The model file names no subsystems; reactions are grouped by the subsystem or pathway that their identifiers have in BiGG, VMH, KEGG or MetaCyc, so a group may be only a fragment of its pathway.

1. ATP:CMP phosphotransferase (rxn00364_c0), EC 2.7.4.14, 2.7.4.25
   ATP + CMP + H+ <-> ADP + CDP  (cytosol)
   Genes: SSA_1501

2. 2'-Deoxycytidine diphosphate:oxidized-thioredoxin 2'-oxidoreductase (rxn06076_c0), EC 1.17.4.1
   CDP + trdrd -> H2O + dCDP + trdox  (cytosol)
   Genes: SSA_2263 and SSA_0768 and SSA_1683 and SSA_1668 and SSA_0770

3. ATP:dCMP phosphotransferase (rxn01219_c0), EC 2.7.4.14, 2.7.4.25
   ATP + H+ + dCMP <-> ADP + dCDP  (cytosol)
   Genes: SSA_1501

4. dCTP:cytidine 5'-phosphotransferase (rxn01705_c0), EC 2.7.1.48
   dCTP + Cytidine <-> CMP + H+ + dCDP  (cytosol)
   Genes: SSA_0966

5. dCTP:uridine 5'-phosphotransferase (rxn01674_c0), EC 2.7.1.48
   Uridine + dCTP <-> H+ + UMP + dCDP  (cytosol)
   Genes: SSA_0966

6. dATP:uridine 5'-phosphotransferase (rxn01129_c0), EC 2.7.1.48
   dATP + Uridine <-> H+ + UMP + dADP  (cytosol)
   Genes: SSA_0966

7. dTTP:uridine 5'-phosphotransferase (rxn01516_c0), EC 2.7.1.48
   Uridine + TTP <-> H+ + UMP + dTDP  (cytosol)
   Genes: SSA_0966

8. Uridine 5'-monophosphate phosphohydrolase (rxn00708_c0), EC 3.1.3.5
   H2O + UMP -> Phosphate + Uridine  (cytosol)
   Genes: SSA_1234

9. UTP:uridine 5'-phosphotransferase (rxn00712_c0), EC 2.7.1.48
   UTP + Uridine <-> UDP + H+ + UMP  (cytosol)
   Genes: SSA_0966

10. dGTP:uridine 5'-phosphotransferase (rxn01370_c0), EC 2.7.1.48
   dGTP + Uridine <-> H+ + UMP + dGDP  (cytosol)
   Genes: SSA_0966

11. GTP:uridine 5'-phosphotransferase (rxn00713_c0), EC 2.7.1.48
   GTP + Uridine <-> GDP + H+ + UMP  (cytosol)
   Genes: SSA_0966

12. ATP:uridine 5'-phosphotransferase (rxn00709_c0), EC 2.7.1.48
   ATP + Uridine <-> ADP + H+ + UMP  (cytosol)
   Genes: SSA_0966

13. dUTP:uridine 5'-phosphotransferase (rxn01679_c0), EC 2.7.1.48
   Uridine + dUTP <-> H+ + UMP + dUDP  (cytosol)
   Genes: SSA_0966

14. ITP:uridine 5'-phosphotransferase (rxn00715_c0), EC 2.7.1.48
   ITP + Uridine <-> H+ + IDP + UMP  (cytosol)
   Genes: SSA_0966

15. ITP:cytidine 5'-phosphotransferase (rxn00707_c0), EC 2.7.1.48
   ITP + Cytidine <-> CMP + H+ + IDP  (cytosol)
   Genes: SSA_1501

16. ATP:UMP phosphotransferase (rxn00119_c0), EC 2.7.4.14, 2.7.4.22, 2.7.4.4
   ATP + H+ + UMP -> ADP + UDP  (cytosol)

17. dUTP:cytidine 5'-phosphotransferase (rxn01706_c0), EC 2.7.1.48
   dUTP + Cytidine <-> CMP + H+ + dUDP  (cytosol)
   Genes: SSA_0966

18. dGTP:cytidine 5'-phosphotransferase (rxn01510_c0), EC 2.7.1.48
   dGTP + Cytidine <-> CMP + H+ + dGDP  (cytosol)
   Genes: SSA_0966

19. Uridine:phosphate alpha-D-ribosyltransferase (rxn01366_c0), EC 2.4.2.2, 2.4.2.3
   Phosphate + Uridine <-> Uracil + Ribose 1-phosphate  (cytosol)
   Genes: SSA_1035 or (SSA_0601 and SSA_2046)

20. uracil hydro-lyase (adding D-ribose 5-phosphate;pseudouridine-5'-phosphate-forming) (rxn00776_c0), EC 3.2.-.-, 4.2.1.70
   Uracil + ribose-5-phosphate -> H2O + Pseudouridine 5'-phosphate  (cytosol)
   Genes: (SSA_0935 and SSA_2002) or (SSA_2059 and SSA_0649 and SSA_1777 and SSA_1070)

21. UMP:diphosphate phospho-alpha-D-ribosyltransferase (rxn00711_c0), EC 2.4.2.9
   Uracil + PRPP -> PPi + H+ + UMP  (cytosol)
   Genes: SSA_1345 and SSA_1732

22. deoxyuridine:orthophosphate 2-deoxy-D-ribosyltransferase (rxn01799_c0), EC 2.4.2.1, 2.4.2.23, 2.4.2.3
   Phosphate + Deoxyuridine <-> Uracil + deoxyribose-1-phosphate  (cytosol)
   Genes: (SSA_1258 and SSA_1259) or SSA_1035

23. Cytidine:orthophosphate alpha-D-ribosyltransferase (rxn01648_c0), EC 2.4.2.2
   Phosphate + Cytidine <-> Cytosine + Ribose 1-phosphate  (cytosol)
   Genes: SSA_1035

24. dTTP:cytidine 5'-phosphotransferase (rxn01515_c0), EC 2.7.1.48
   TTP + Cytidine <-> CMP + H+ + dTDP  (cytosol)
   Genes: SSA_0966

25. ATP:dTMP phosphotransferase (rxn01513_c0), EC 2.7.4.12, 2.7.4.13, 2.7.4.9
   ATP + H+ + dTMP <-> ADP + dTDP  (cytosol)
   Genes: SSA_1722

26. dATP:cytidine 5'-phosphotransferase (rxn01128_c0), EC 2.7.1.48
   dATP + Cytidine <-> CMP + H+ + dADP  (cytosol)
   Genes: SSA_0966

27. NADPH:oxidized-thioredoxin oxidoreductase (rxn05289_c0), EC 1.6.4.5, 1.8.1.9
   NADPH + H+ + trdox <-> NADP + trdrd  (cytosol)
   Genes: SSA_1865 and SSA_0813

28. 2'-Deoxyuridine 5'-triphosphate:oxydized-thioredoxin 2'-oxidoreductase (rxn05235_c0), EC 1.17.4.2
   CTP + trdrd -> H2O + dCTP + trdox  (cytosol)
   Genes: SSA_2230

29. 2'-Deoxyuridine 5'-triphosphate:oxydized-thioredoxin 2'-oxidoreductase (rxn05236_c0), EC 1.17.4.2
   UTP + trdrd -> H2O + dUTP + trdox  (cytosol)
   Genes: SSA_2230

30. dUTP nucleotidohydrolase (rxn01519_c0), EC 3.6.1.19, 3.6.1.23
   H2O + dUTP -> PPi + 2 H+ + dUMP  (cytosol)
   Genes: SSA_2160

31. ATP:deoxyuridine 5'-phosphotransferase (rxn01518_c0), EC 2.7.1.21
   ATP + Deoxyuridine <-> ADP + H+ + dUMP  (cytosol)
   Genes: SSA_1151

32. 2'-Deoxyuridine 5'-monophosphate phosphohydrolase (rxn01521_c0), EC 3.1.3.5
   H2O + dUMP -> Phosphate + Deoxyuridine  (cytosol)
   Genes: SSA_1234

33. 5,10-Methylenetetrahydrofolate:dUMP C-methyltransferase (rxn01520_c0), EC 2.1.1.45
   5-10-Methylenetetrahydrofolate + dUMP -> dTMP + Dihydrofolate  (cytosol)
   Genes: SSA_1091

34. Thymidylate 5'-phosphohydrolase (rxn01145_c0), EC 3.1.3.35, 3.1.3.5
   H2O + dTMP -> Phosphate + Thymidine  (cytosol)
   Genes: SSA_1234

35. ATP:thymidine 5'-phosphotransferase (rxn01143_c0), EC 2.7.1.21
   ATP + Thymidine <-> ADP + H+ + dTMP  (cytosol)
   Genes: SSA_1151

36. 2'-Deoxyuridine 5'-diphosphate:oxidized-thioredoxin 2'-oxidoreductase (rxn06075_c0), EC 1.17.4.1
   UDP + trdrd -> H2O + dUDP + trdox  (cytosol)
   Genes: SSA_2263 and SSA_0768 and SSA_1683 and SSA_1668 and SSA_0770

37. 2'-Deoxycytidine 5'-monophosphate phosphohydrolase (rxn01218_c0), EC 3.1.3.-, 3.1.3.5
   H2O + dCMP -> Phosphate + Deoxycytidine  (cytosol)
   Genes: SSA_1234

38. Deoxycytidine aminohydrolase (rxn01800_c0), EC 3.5.4.14, 3.5.4.5
   H2O + H+ + Deoxycytidine -> NH3 + Deoxyuridine  (cytosol)
   Genes: SSA_1037

39. dCMP aminohydrolase (rxn01217_c0), EC 3.5.4.12
   H2O + H+ + dCMP -> NH3 + dUMP  (cytosol)
   Genes: SSA_1497

40. Orotidine-5'-phosphate:diphosphate phospho-alpha-D-ribosyl-transferase (rxn01362_c0), EC 2.4.2.10
   PRPP + Orotate -> PPi + H+ + Orotidylic acid  (cytosol)
   Genes: SSA_1240

41. orotidine-5'-phosphate carboxy-lyase (UMP-forming) (rxn00710_c0), EC 4.1.1.23
   H+ + Orotidylic acid -> CO2 + UMP  (cytosol)
   Genes: SSA_1241

42. (S)-Dihydroorotate amidohydrolase (rxn01465_c0), EC 3.5.2.3
   H2O + S-Dihydroorotate <-> H+ + N-Carbamoyl-L-aspartate  (cytosol)
   Genes: SSA_1235

43. 2',3'-Cyclic CMP 3'-nucleotidohydrolase (rxn02762_c0), EC 3.1.4.16
   H2O + 2',3'-Cyclic CMP -> H+ + 3'-CMP  (cytosol)
   Genes: SSA_0243

44. Cytidine-5'-monophosphate phosphohydrolase (rxn00363_c0), EC 3.1.3.5, 3.1.3.91
   H2O + CMP -> Phosphate + Cytidine  (cytosol)
   Genes: SSA_1234

45. GTP:cytidine 5'-phosphotransferase (rxn00369_c0), EC 2.7.1.-, 2.7.1.48
   GTP + Cytidine <-> GDP + CMP + H+  (cytosol)
   Genes: SSA_0966

46. ATP:cytidine 5'-phosphotransferase (rxn00365_c0), EC 2.7.1.-, 2.7.1.213, 2.7.1.48
   ATP + Cytidine <-> ADP + CMP + H+  (cytosol)
   Genes: SSA_0966

47. UTP:cytidine 5'-phosphotransferase (rxn00368_c0), EC 2.7.1.48
   UTP + Cytidine <-> UDP + CMP + H+  (cytosol)
   Genes: SSA_0966

48. Cytidine aminohydrolase (rxn01368_c0), EC 3.5.4.5
   H2O + H+ + Cytidine -> NH3 + Uridine  (cytosol)
   Genes: SSA_1037

49. 2',3'-Cyclic UMP 3'-nucleotidohydrolase (rxn02522_c0), EC 3.1.4.16
   H2O + 2',3'-Cyclic UMP -> H+ + 3'-UMP  (cytosol)
   Genes: SSA_0243

50. UTP:L-glutamine amido-ligase (ADP-forming) (rxn00412_c0), EC 6.3.4.2
   H2O + ATP + L-Glutamine + UTP -> ADP + Phosphate + L-Glutamate + CTP + 2 H+  (cytosol)
   Genes: SSA_1994

51. UTP:ammonia ligase(ADP-forming) (rxn00410_c0), EC 6.3.4.2
   ATP + NH3 + UTP <-> ADP + Phosphate + CTP + 2 H+  (cytosol)
   Genes: SSA_1994

52. hydrogen-carbonate:L-glutamine amido-ligase (ADP-forming, carbamate-phosphorylating) (rxn00414_c0), EC 6.3.5.5
   H2O + 2 ATP + L-Glutamine + H2CO3 -> 2 ADP + Phosphate + L-Glutamate + 2 H+ + Carbamoylphosphate  (cytosol)
   Genes: SSA_1342 and SSA_1341

53. Carbamoyl-phosphate:L-aspartate carbamoyltransferase (rxn01018_c0), EC 2.1.3.2
   L-Aspartate + Carbamoylphosphate -> Phosphate + H+ + N-Carbamoyl-L-aspartate  (cytosol)
   Genes: SSA_1343

Genes: SSA_1501, SSA_0966, SSA_1234, SSA_2230, SSA_1241, SSA_1497, SSA_1240, SSA_1235, SSA_0243, SSA_1151, SSA_0935, SSA_2002, SSA_2059, SSA_0649, SSA_1777, SSA_1070, SSA_1345, SSA_1732, SSA_1994, SSA_1343, SSA_1342, SSA_1341, SSA_1035, SSA_0601, SSA_2046, SSA_1037, SSA_2263, SSA_0768, SSA_1683, SSA_1668, SSA_0770, SSA_1258, SSA_1259, SSA_2160, SSA_1722, SSA_1865, SSA_0813, SSA_1091